Pathway: Vitamin B6 metabolism - Actinoplanes sp. N902-109
KEGG pathway actn00750
Organism: Actinoplanes sp. N902-109 (Prokaryotes > Bacteria > Actinomycetota > Actinoplanes)
The steps and any description are KEGG's general ones. This genome's genes are matched to them by orthology.
Class: Metabolism > Metabolism of cofactors and vitamins

Reactions
  2-Oxo-3-hydroxy-4-phosphobutanoate <=> O-Phospho-4-hydroxy-L-threonine. O-Phospho-4-hydroxy-L-threonine + 2-Oxoglutarate <=> 2-Oxo-3-hydroxy-4-phosphobutanoate + L-Glutamate (R05085, EC 2.6.1.52). Catalysed by phosphoserine aminotransferase: L083_0523.
  Pyridoxine phosphate => Pyridoxal phosphate. Pyridoxine phosphate + Oxygen <=> Hydrogen peroxide + Pyridoxal phosphate (R00278, EC 1.4.3.5). Catalysed by pyridoxamine 5'-phosphate oxidase: pdxH (L083_0525).
  D-Ribose 5-phosphate + D-Glyceraldehyde 3-phosphate + L-Glutamine => Pyridoxal phosphate. D-Ribose 5-phosphate + D-Glyceraldehyde 3-phosphate + L-Glutamine <=> Pyridoxal phosphate + L-Glutamate + 3 H2O + Orthophosphate (R10089, EC 4.3.3.6). Catalysed by pyridoxal 5'-phosphate synthase pdxS subunit: snz1 (L083_6072); pyridoxal 5'-phosphate synthase pdxT subunit: L083_6071.
  O-Phospho-4-hydroxy-L-threonine => 4-Hydroxy-L-threonine. O-Phospho-4-hydroxy-L-threonine + H2O <=> 4-Hydroxy-L-threonine + Orthophosphate (R05086, EC 4.2.3.1). Catalysed by threonine synthase: L083_4149, L083_4502, L083_7789, L083_7090.
  Pyridoxine <=> Pyridoxal. Pyridoxine + NADP+ <=> Pyridoxal + NADPH + H+ (R01708, EC 1.1.1.65). Catalysed by pyridoxine 4-dehydrogenase: L083_3957, L083_0548, L083_4282, L083_0728, L083_3496.
  Pyridoxal => Pyridoxal phosphate. ATP + Pyridoxal <=> ADP + Pyridoxal phosphate (R00174, EC 2.7.1.35). Catalysed by pyridoxine kinase: pdxY (L083_3313).
  Pyridoxine <=> Pyridoxal. Pyridoxine + Oxygen <=> Pyridoxal + Hydrogen peroxide (R01711, EC 1.4.3.5). Catalysed by pyridoxamine 5'-phosphate oxidase: pdxH.
  Pyridoxine => Pyridoxine phosphate. ATP + Pyridoxine <=> ADP + Pyridoxine phosphate (R01909, EC 2.7.1.35). Catalysed by pyridoxine kinase: pdxY.
  Pyridoxamine phosphate => Pyridoxal phosphate. Pyridoxamine phosphate + H2O + Oxygen <=> Pyridoxal phosphate + Ammonia + Hydrogen peroxide (R00277, EC 1.4.3.5). Catalysed by pyridoxamine 5'-phosphate oxidase: pdxH.
  Pyridoxamine <=> Pyridoxal. Pyridoxamine + H2O + Oxygen <=> Pyridoxal + Ammonia + Hydrogen peroxide (R01710, EC 1.4.3.5). Catalysed by pyridoxamine 5'-phosphate oxidase: pdxH.
  Pyridoxamine => Pyridoxamine phosphate. ATP + Pyridoxamine <=> ADP + Pyridoxamine phosphate (R02493, EC 2.7.1.35). Catalysed by pyridoxine kinase: pdxY.

Modules complete in this genome
  Pyridoxal phosphate biosynthesis, R5P + glyceraldehyde-3P + glutamine => pyridoxal-P (M00916)
